Alanine, aspartate and glutamate metabolism in Haemophilus influenzae (strain ATCC 51907 / DSM 11121 / KW20 / Rd)
Subsystem of Path2Models BMID000000140842, a genome-scale metabolic model of Haemophilus influenzae (strain ATCC 51907 / DSM 11121 / KW20 / Rd). It holds 22 reactions and 15 genes.
The model assigns no subsystems; reactions are grouped by the KEGG pathway of their KEGG reaction, so a group may be only a fragment of its pathway. Arrows are two-way because the pipeline did not curate directions.

- H2O + L-glutamine zwitterion + 5-phosphoribosyl diphosphate <=> diphosphate(3-) + 5-phosphonato-D-ribosylaminium(1-) + L-glutamate in the intracellular. 5-phosphoribosylamine:diphosphate phospho-alpha-D-ribosyltransferase (glutamate-amidating) (EC 2.4.2.14), encoded by HI1207.
- oxaloacetate + L-glutamate <=> 2-oxoglutarate + L-aspartate(1-) in the intracellular. L-Aspartate:2-oxoglutarate aminotransferase (EC 2.6.1.1), encoded by HI1617 or HI0286.
- pyruvate + L-glutamate <=> 2-oxoglutarate + L-alanine zwitterion in the intracellular. L-Alanine:2-oxoglutarate aminotransferase (EC 2.6.1.2), encoded by HI0286 or HI1617.
- H2O + NADP(+) + L-glutamate <=> H(+) + NH4(+) + 2-oxoglutarate + NADPH in the intracellular. L-Glutamate:NADP+ oxidoreductase (deaminating) (EC 1.4.1.13, 1.4.1.2, 1.4.1.3, 1.4.1.4), encoded by HI0189 or HI1617.
- H2O + NAD(+) + L-glutamate <=> H(+) + NADH(2-) + NH4(+) + 2-oxoglutarate in the intracellular. L-glutamate:NAD+ oxidoreductase (deaminating) (EC 1.4.1.2, 1.4.1.3, 1.4.1.4), encoded by HI0189 or HI1617.
- H(+) + NADH(2-) + 2-oxoglutarate + L-glutamine zwitterion <=> NAD(+) + 2 L-glutamate in the intracellular. L-glutamate:NAD+ oxidoreductase (transaminating) (EC 1.4.1.14), encoded by HI0189 or HI1617.
- H(+) + L-glutamine zwitterion + ADP + phosphate <=> NH4(+) + ATP + L-glutamate in the intracellular. L-Glutamate:ammonia ligase (ADP-forming) (EC 6.3.1.2), encoded by HI0865.
- L-glutamine zwitterion + beta-D-fructofuranose 6-phosphate(2-) <=> 2-ammonio-2-deoxy-D-glucopyranose 6-phosphate(1-) + L-glutamate in the intracellular. L-glutamine:D-fructose-6-phosphate isomerase (deaminating) (EC 2.6.1.16), encoded by HI0429 or HI0141.
- H2O + L-glutamine zwitterion <=> NH4(+) + L-glutamate in the intracellular. L-Glutamine amidohydrolase (EC 1.4.1.13, 1.4.7.1, 3.5.1.2, 3.5.1.38, 4.3.3.6, 6.3.5.4, 6.3.5.5), encoded by HI0865.
- H2O + ATP + L-glutamine zwitterion + L-aspartate(1-) <=> H(+) + diphosphate(3-) + AMP + L-asparagine zwitterion + L-glutamate in the intracellular. L-aspartate:L-glutamine amido-ligase (AMP-forming) (EC 6.3.5.4), encoded by HI0564 or HI0745.
- H(+) + diphosphate(3-) + AMP + L-asparagine zwitterion <=> NH4(+) + ATP + L-aspartate(1-) in the intracellular. L-aspartate:ammonia ligase (AMP-forming) (EC 6.3.1.1, 6.3.5.4), encoded by HI0564 or HI0745.
- H(+) + IMP(2-) + L-aspartate(1-) + GTP <=> 2 H(+) + GDP(2-) + N(6)-(1,2-dicarboxylatoethyl)-AMP(4-) + phosphate in the intracellular. IMP:L-aspartate ligase (GDP-forming) (EC 6.3.4.4), encoded by HI1633.
- AMP + fumarate(2-) <=> N(6)-(1,2-dicarboxylatoethyl)-AMP(4-) in the intracellular. N6-(1,2-dicarboxyethyl)AMP AMP-lyase (fumarate-forming) (EC 4.3.2.2), encoded by HI0639.
- NH4(+) + L-aspartate(1-) <=> L-asparagine zwitterion + H2O in the intracellular. L-Asparagine amidohydrolase (EC 3.5.1.1, 3.5.1.38, 3.5.5.4), encoded by HI0745 or HI0564.
- H(+) + diphosphate(3-) + AMP + (N(omega)-L-arginino)succinate(1-) <=> L-citrulline zwitterion + ATP + L-aspartate(1-) in the intracellular. L-Citrulline:L-aspartate ligase (AMP-forming) (EC 6.3.4.5), encoded by HI1727.
- NH4(+) + fumarate(2-) <=> L-aspartate(1-) in the intracellular. L-Aspartate ammonia-lyase (EC 3.5.1.38, 4.3.1.1), encoded by HI0534.
- pyruvate + L-aspartate(1-) <=> L-alanine zwitterion + oxaloacetate in the intracellular. L-alanine:oxaloacetate aminotransferase (EC 2.6.1.12), encoded by HI0286.
- pyruvate + glycine <=> L-alanine zwitterion + glyoxylate in the intracellular. L-Alanine:glyoxylate aminotransferase (EC 2.6.1.44), encoded by HI0286.
- H2O + L-alanine zwitterion + NAD(+) <=> H(+) + NADH(2-) + NH4(+) + pyruvate in the intracellular. L-Alanine:NAD+ oxidoreductase (deaminating) (EC 1.4.1.1), encoded by HI0286.
- 3 H(+) + carbamoyl phosphate(2-) + 2 ADP + phosphate <=> CO(2) + NH4(+) + H2O + 2 ATP in the intracellular. Carbon-dioxide:ammonia ligase (ADP-forming,carbamate-phosphorylating) (EC 6.3.4.16), encoded by HI0595.
- H(+) + 2-oxoglutarate + L-glutamine zwitterion + NADPH <=> NADP(+) + 2 L-glutamate in the intracellular. L-Glutamate:NADP+ oxidoreductase (transaminating) (EC 1.4.1.13), encoded by HI0189 or HI1617.
- L-argininium(1+) + fumarate(2-) <=> (N(omega)-L-arginino)succinate(1-) in the intracellular. 2-(Nomega-L-arginino)succinate arginine-lyase (fumarate-forming) (EC 4.3.2.1), encoded by HI0811.